AGORA2 Lactobacillus amylovorus GRL 1112: Cell wall biosynthesis
Organism: Lactobacillus amylovorus GRL 1112
65 reactions and 24 genes.
Reactions are grouped by the subsystem they have in other AGORA2 strains.

- CMP + 2 H+ + Plasmenylethanolamine <-> 1-Alkenyl-2-acylglycerol + CDP-ethanolamine(1-) in the cytoplasm. R07384, encoded by g.3001.peg.1216.
- N-Acetyl-beta-D-mannosaminyl-1,4-N-acetyl-D- glucosaminyldiphosphoundecaprenol + 45 CDPglycerol <-> 45 CMP + 45 H+ + Prenol-45n teichoic acid in the cytoplasm. CDP-glycerol polyglycerophosphate glycerophosphotransferase, no gene assigned.
- 45 D-alanine + 45 ATP + Prenol-45n teichoic acid -> 45 AMP + 45 H2O + 45 Diphosphate + Prenol-45n teichoic acid-alanine substituted in the cytoplasm. D-alanine-polyphosphoribitol ligase, encoded by g.3001.peg.1863 and g.3001.peg.1016 and g.3001.peg.1948 and g.3001.peg.1331.
- Peptidoglycan polymer (n-1 subunits) + Prenol-45n teichoic acid-alanine substituted <-> glycerol teichoic acid (n=45), linked, D-ala substituted + Undecaprenyl phosphate in the cytoplasm. Teichoic acid D-alanine substituted export, no gene assigned.
- UDP-N-acetyl-alpha-D-glucosamine(2-) + Undecaprenyl phosphate -> UMP + Undecaprenyl diphospho N-acetyl-glucosamine in the cytoplasm. UDP-N-acetylglucosamine:undecaprenylphosphate N-acetylglucosamine -1-phosphate transferase (EC 2.7.8.33), encoded by g.3001.peg.1532.
- H2O + 30 UDP-N-acetyl-D-galactosamine(2-) + 30 UDPglucose <-> minor teichoic acid (acetylgalactosamine glucose phosphate, n=30) + 30 UDP + 30 UMP in the cytoplasm. Minor teichoic acid synthesis (n=30), no gene assigned.
- UDP-N-acetylmuramoyl-L-alanyl-gamma-D-glutamyl-L-lysyl-D-alanyl-D-alanine + Undecaprenyl phosphate -> Undecaprenyl-diphospho-N-acetylmuramoyl-L-alanyl-gamma-D-glutamyl-L-lysyl-D-alanyl-D-alanine + UMP in the cytoplasm. phospho-N-acetylmuramoyl-pentapeptide-transferase (gamma-glutamate) (EC 2.7.8.13), encoded by g.3001.peg.1216.
- Undecaprenyl-diphospho-N-acetylmuramoyl-L-alanyl-gamma-D-glutamyl-L-lysyl-D-alanyl-D-alanine + UDP-N-acetyl-alpha-D-glucosamine(2-) -> H+ + Undecaprenyl-diphospho-N-acetylmuramoyl-(N-acetylglucosamine)-L-alanyl-gamma-D-glutamyl-L-lysyl-D-alanyl-D-alanine + UDP in the cytoplasm. UDP-N-acetylglucosamine-N-acetylmuramyl-(pentapeptide)pyrophosphoryl-undecaprenol N-acetylglucosamine transferase (EC 2.4.1.227), encoded by g.3001.peg.1314.
- ATP + Ammonium + Undecaprenyl-diphospho-N-acetylmuramoyl-(N-acetylglucosamine)-L-alanyl-gamma-D-glutamyl-L-lysyl-D-alanyl-D-alanine -> ADP + H+ + phosphate + Undecaprenyl-diphospho-N-acetylmuramoyl-(N-acetylglucosamine)-L-alanyl-D-isoglutaminyl-L-lysyl-D-alanyl-D-alanine in the cytoplasm. glutamine synthetase (uaaGgla) (EC 6.3.1.2), encoded by g.3001.peg.496.
- Undecaprenyl phosphate + UDP-N-acetylmuramoyl-L-alanyl-D-glutamyl-meso-2,6-diaminopimeloyl-D-alanyl-D-alanine -> Undecaprenyl-diphospho-N-acetylmuramoyl-L-alanyl-D-glutamyl-meso-2,6-diaminopimeloyl-D-alanyl-D-alanine + UMP in the cytoplasm. phospho-N-acetylmuramoyl-pentapeptide-transferase (meso-2,6-diaminopimelate) (EC 2.7.8.13), encoded by g.3001.peg.1216.
- UDP-N-acetyl-alpha-D-glucosamine(2-) + Undecaprenyl-diphospho-N-acetylmuramoyl-L-alanyl-D-glutamyl-meso-2,6-diaminopimeloyl-D-alanyl-D-alanine -> H+ + Undecaprenyl-diphospho-N-acetylmuramoyl-(N-acetylglucosamine)-L-ala-D-glu-meso-2,6-diaminopimeloyl-D-ala-D-ala + UDP in the cytoplasm. UDP-N-acetylglucosamine-N-acetylmuramyl-(pentapeptide)pyrophosphoryl-undecaprenol N-acetylglucosamine transferase (EC 2.4.1.227), encoded by g.3001.peg.1314.
- ATP + Ammonium + Undecaprenyl-diphospho-N-acetylmuramoyl-(N-acetylglucosamine)-L-ala-D-glu-meso-2,6-diaminopimeloyl-D-ala-D-ala -> ADP + H+ + phosphate + Undecaprenyl-diphospho-N-acetylmuramoyl-(N-acetylglucosamine)-L-alanyl-D-glutaminyl-meso-2,6-diaminopimeloyl-D-alanyl-D-alanine in the cytoplasm. glutamine synthetase (uaagmda) (EC 6.3.1.2), encoded by g.3001.peg.496.
- Peptidoglycan polymer (n-1 subunits) + H+ + Undecaprenyl-diphospho-N-acetylmuramoyl-(N-acetylglucosamine)-L-ala-D-glu-meso-2,6-diaminopimeloyl-D-ala-D-ala -> Peptidoglycan polymer (n subunits) + CO2 + Undecaprenyl diphosphate in the cytoplasm. Peptidoglycan subunit synthesis, encoded by g.3001.peg.401 or g.3001.peg.38.
- H2O + Undecaprenyl diphosphate -> H+ + phosphate + Undecaprenyl phosphate in the cytoplasm. undecaprenyl-diphosphatase (EC 3.6.1.27), no gene assigned.
- Peptidoglycan polymer (n-1 subunits) + Prenol-45n teichoic acid-glucose substituted <-> glycerol teichoic acid (n=45), linked, glucose substituted + Undecaprenyl phosphate in the cytoplasm. Teichoic acid glucose substituted export, no gene assigned.
- Peptidoglycan polymer (n-1 subunits) + Prenol-45n teichoic acid <-> glycerol teichoic acid (n=45), linked, unsubstituted + Undecaprenyl phosphate in the cytoplasm. Teichoic acid unsubstituted export, no gene assigned.
- Prenol-45n teichoic acid + 45 UDPglucose <-> 45 H+ + Prenol-45n teichoic acid-glucose substituted + 45 UDP in the cytoplasm. Polyglycerol-phosphate alpha-glucosyltransferase, encoded by g.3001.peg.2080 or g.3001.peg.1020.
- Ethanolamine -> Acetaldehyde + Ammonium in the cytoplasm. Ethanolamine ammonia-lyase (EC 4.3.1.7), encoded by g.3001.peg.281 or g.3001.peg.1865.
- Acetyl-CoA + D-Glucosamine 1-phosphate -> N-Acetyl-D-glucosamine 1-phosphate + CoA + H+ in the cytoplasm. glucosamine-1-phosphate N-acetyltransferase (EC 2.3.1.157), encoded by 695560.3.245_5_4.peg.
- ATP + Ammonium + Undecaprenyl-diphospho-N-acetylmuramoyl-(N-acetylglucosamine)-L-alanyl-D-glutamyl-L-lysyl-D-alanyl-D-alanine -> ADP + H+ + phosphate + Undecaprenyl-diphospho-N-acetylmuramoyl-(N-acetylglucosamine)-L-alanyl-D-glutaminyl-L-lysyl-D-alanyl-D-alanine in the cytoplasm. glutamine synthetase (uaaAgld) (EC 6.3.1.2), encoded by g.3001.peg.496.
- Glycerol 3-phosphate + fa6coa,Iso-C16:0 CoA Isohexadecanoyl-CoA <-> 1-hexadecanoyl-sn-glycerol 3-phosphate + CoA in the cytoplasm. Hexadecanoyl(palmitoyl)-glycerol-3-phosphate O-acyltransferase, encoded by g.3001.peg.935 and g.3001.peg.320.
- 1,2-Diisoheptadecanoyl-sn-glycerol + UDPglucose <-> H+ + Monoglucosyl-1,2 diisoheptadecanoylglycerol + UDP in the cytoplasm. isoheptadecanoyl-UDP-glucosyltransferase (monoglucosyl), no gene assigned.
- Monoglucosyl-1,2 diisoheptadecanoylglycerol + UDPglucose <-> Diglucosyl-1,2 diisoheptadecanoylglycerol + H+ + UDP in the cytoplasm. isoheptadecanoyl-UDP-glucosyltransferase (diglucosyl), no gene assigned.
- 24 CDPglycerol + Diglucosyl-1,2 diisoheptadecanoylglycerol <-> 24 CMP + 24 H+ + Isoheptadecanoyllipoteichoic acid (n=24), linked, unsubstituted in the cytoplasm. isoheptadecanoyl-lipoteichoic acid synthesis (n=24), linked, unsubstituted (EC 2.7.8.12), no gene assigned.
- Isoheptadecanoyllipoteichoic acid (n=24), linked, unsubstituted + 24 UDPglucose <-> 24 H+ + Isoheptadecanoyllipoteichoic acid (n=24), linked, glucose substituted + 24 UDP in the cytoplasm. Isoheptadecanoyl-lipoteichoic acid synthesis n=24 linked glucose substituted, encoded by g.3001.peg.1020 or g.3001.peg.2080.
- 24 D-alanine + 24 ATP + Isoheptadecanoyllipoteichoic acid (n=24), linked, unsubstituted -> 24 AMP + 24 H2O + Isoheptadecanoyllipoteichoic acid (n=24), linked, D-alanine substituted + 24 Diphosphate in the cytoplasm. Isoheptadecanoyl-lipoteichoic acid synthesis n=24 unlinked D-alanine substituted, encoded by g.3001.peg.1016.
- Isoheptadecanoyllipoteichoic acid (n=24), linked, unsubstituted + 24 UDP-N-acetyl-alpha-D-glucosamine(2-) <-> 24 H+ + Isoheptadecanoyllipoteichoic acid (n=24), linked, N-acetyl-D-glucosamine + 24 UDP in the cytoplasm. isoheptadecanoyl-lipoteichoic acid synthesis (n=24), linked, N-acetylglucosamine substituted (EC 2.7.8.-), encoded by g.3001.peg.1532.
- D-Glucosamine 1-phosphate <-> D-Glucosamine 6-phosphate in the cytoplasm. phosphoglucosamine mutase (EC 5.4.2.10), encoded by 695560.3.738_3.peg.
- Glycerol 3-phosphate + Stearoyl-CoA (n-C18:0CoA) -> 1-octadecanoyl-sn-glycerol 3-phosphate + CoA in the cytoplasm. Stearoyl-glycerol-3-phosphate O-acyltransferase, encoded by g.3001.peg.935 and g.3001.peg.320.
- 1,2-Diacyl-sn-glycerol (dioctadecanoyl, n-C18:0) + UDPglucose -> H+ + Monoglucosyl-1,2 distearoylglycerol + UDP in the cytoplasm. Stearoyl-UDP-glucosyltransferase monoglucosyl, no gene assigned.
- Monoglucosyl-1,2 distearoylglycerol + UDPglucose -> Diglucosyl-1,2 distearoylglycerol + H+ + UDP in the cytoplasm. Stearoyl-UDP-glucosyltransferase diglucosyl, no gene assigned.
- 24 CDPglycerol + Diglucosyl-1,2 distearoylglycerol <-> 24 CMP + 24 H+ + Stearoyllipoteichoic acid (n=24), linked, unsubstituted in the cytoplasm. stearoyl-lipoteichoic acid synthesis (n=24), linked, unsubstituted (EC 2.7.8.12), no gene assigned.
- Stearoyllipoteichoic acid (n=24), linked, unsubstituted + 24 UDPglucose <-> 24 H+ + Stearoyllipoteichoic acid (n=24), linked, glucose substituted + 24 UDP in the cytoplasm. Stearoyl-lipoteichoic acsd synthesis n=24 linked glucose substituted, encoded by g.3001.peg.1020 or g.3001.peg.2080.
- 24 D-alanine + 24 ATP + Stearoyllipoteichoic acid (n=24), linked, unsubstituted -> 24 AMP + 24 H2O + 24 Diphosphate + Stearoyllipoteichoic acid (n=24), linked, D-alanine substituted in the cytoplasm. Stearoyl-lipoteichoic acid synthesis n=24 unlinked D-alanine substituted, encoded by g.3001.peg.1016.
- Stearoyllipoteichoic acid (n=24), linked, unsubstituted + 24 UDP-N-acetyl-alpha-D-glucosamine(2-) <-> 24 H+ + Stearoyllipoteichoic acid (n=24), linked, N-acetyl-D-glucosamine + 24 UDP in the cytoplasm. stearoyl-lipoteichoic acid synthesis (n=24), linked, N-acetylglucosamine substituted (EC 2.7.8.-), encoded by g.3001.peg.1532.
- Glycerol 3-phosphate + Tetradecanoyl-CoA (n-C14:0CoA) <-> 1-tetradecanoyl-sn-glycerol 3-phosphate + CoA in the cytoplasm. Tetradecanoyl-CoA(myristoyl)-glycerol-3-phosphate O-acyltransferase, encoded by g.3001.peg.935 and g.3001.peg.320.
- dTDP-4-dehydro-6-deoxy-alpha-D-glucose(2-) -> dTDP-4-dehydro-6-deoxy-L-mannose(2-) in the cytoplasm. DTDP-4-Dehydrorhamnose 3, 5-Epimerase (EC 5.1.3.13), encoded by g.3001.peg.19.
- 24 CDPglycerol + Diglucosyl-1,2 dianteisoheptadecanoylglycerol <-> Anteisoheptadecanoyllipoteichoic acid (n=24), linked, unsubstituted + 24 CMP + 24 H+ in the cytoplasm. anteisoheptadecanoyl-lipoteichoic acid synthesis (n=24), linked, unsubstituted (EC 2.7.8.12), no gene assigned.
- Anteisoheptadecanoyllipoteichoic acid (n=24), linked, unsubstituted + 24 UDPglucose <-> Anteisoheptadecanoyllipoteichoic acid (n=24), linked, glucose substituted + 24 H+ + 24 UDP in the cytoplasm. Anteisoheptadecanoyl-lipoteichoic acid synthesis n=24 linked glucose substituted, encoded by g.3001.peg.2080 or g.3001.peg.1020.
- Anteisoheptadecanoyllipoteichoic acid (n=24), linked, unsubstituted + 24 D-alanine + 24 ATP -> Anteisoheptadecanoyllipoteichoic acid (n=24), linked, D-alanine substituted + 24 AMP + 24 H2O + 24 Diphosphate in the cytoplasm. Anteisoheptadecanoyl-lipoteichoic acid synthesis n=24 unlinked D-alanine substituted, encoded by g.3001.peg.1016.
- Anteisoheptadecanoyllipoteichoic acid (n=24), linked, unsubstituted + 24 UDP-N-acetyl-alpha-D-glucosamine(2-) <-> Anteisoheptadecanoyllipoteichoic acid (n=24), linked, N-acetyl-D-glucosamine + 24 H+ + 24 UDP in the cytoplasm. anteisoheptadecanoyl-lipoteichoic acid synthesis (n=24), linked, N-acetylglucosamine substituted (EC 2.7.8.-), encoded by g.3001.peg.1532.
- Myristoyllipoteichoic acid (n=24), linked, unsubstituted + 24 UDPglucose <-> 24 H+ + Myristoyllipoteichoic acid (n=24), linked, glucose substituted + 24 UDP in the cytoplasm. Myristoyl-lipoteichoic acid synthesis n=24 linked glucose substituted, encoded by g.3001.peg.2080 or g.3001.peg.1020.
- Palmitoyllipoteichoic acid (n=24), linked, unsubstituted + 24 UDPglucose <-> 24 H+ + Palmitoyllipoteichoic acid (n=24), linked, glucose substituted + 24 UDP in the cytoplasm. Palmitoyl-lipoteichoic acid synthesis n=24 linked glucose substituted, encoded by g.3001.peg.1020 or g.3001.peg.2080.
- Anteisopentadecanoyllipoteichoic acid (n=24), linked, unsubstituted + 24 UDPglucose <-> Anteisopentadecanoyllipoteichoic acid (n=24), linked, glucose substituted + 24 H+ + 24 UDP in the cytoplasm. Anteisopentadecanoyl-lipoteichoic acid synthesis n=24 linked glucose substituted, encoded by g.3001.peg.1020 or g.3001.peg.2080.
- Isotetradecanoyllipoteichoic acid (n=24), linked, unsubstituted + 24 UDPglucose <-> 24 H+ + Isotetradecanoyllipoteichoic acid (n=24), linked, glucose substituted + 24 UDP in the cytoplasm. Isotetradecanoyl-lipoteichoic acid synthesis n=24 linked glucose substituted, encoded by g.3001.peg.2080 or g.3001.peg.1020.
- Isopentadecanoyllipoteichoic acid (n=24), linked, unsubstituted + 24 UDPglucose <-> 24 H+ + Isopentadecanoyllipoteichoic acid (n=24), linked, glucose substituted + 24 UDP in the cytoplasm. Isopentadecanoyl-lipoteichoic acid synthesis n=24 linked glucose substituted, encoded by g.3001.peg.1020 or g.3001.peg.2080.
- Isohexadecanoyllipoteichoic acid (n=24), linked, unsubstituted + 24 UDPglucose <-> 24 H+ + Isohexadecanoyllipoteichoic acid (n=24), linked, glucose substituted + 24 UDP in the cytoplasm. Isohexadecanoyl-lipoteichoic acid synthesis n=24 linked glucose substituted, encoded by g.3001.peg.1020 or g.3001.peg.2080.
- 24 D-alanine + 24 ATP + Myristoyllipoteichoic acid (n=24), linked, unsubstituted -> 24 AMP + 24 H2O + Myristoyllipoteichoic acid (n=24), linked, D-alanine substituted + 24 Diphosphate in the cytoplasm. Myristoyl-lipoteichoic acid synthesis n=24 unlinked D-alanine substituted, encoded by g.3001.peg.1016.
- 24 D-alanine + 24 ATP + Palmitoyllipoteichoic acid (n=24), linked, unsubstituted -> 24 AMP + 24 H2O + Palmitoyllipoteichoic acid (n=24), linked, D-alanine substituted + 24 Diphosphate in the cytoplasm. Palmitoyl-lipoteichoic acid synthesis n=24 unlinked D-alanine substituted, encoded by g.3001.peg.1016.
- Anteisopentadecanoyllipoteichoic acid (n=24), linked, unsubstituted + 24 D-alanine + 24 ATP -> Anteisopentadecanoyllipoteichoic acid (n=24), linked, D-alanine substituted + 24 AMP + 24 H2O + 24 Diphosphate in the cytoplasm. Anteisopentadecanoyl-lipoteichoic acid synthesis n=24 unlinked D-alanine substituted, encoded by g.3001.peg.1016.
- 24 D-alanine + 24 ATP + Isotetradecanoyllipoteichoic acid (n=24), linked, unsubstituted -> 24 AMP + 24 H2O + Isotetradecanoyllipoteichoic acid (n=24), linked, D-alanine substituted + 24 Diphosphate in the cytoplasm. Isotetradecanoyl-lipoteichoic acid synthesis n=24 unlinked D-alanine substituted, encoded by g.3001.peg.1016.
- 24 D-alanine + 24 ATP + Isopentadecanoyllipoteichoic acid (n=24), linked, unsubstituted -> 24 AMP + 24 H2O + Isopentadecanoyllipoteichoic acid (n=24), linked, D-alanine substituted + 24 Diphosphate in the cytoplasm. Isopentadecanoyl-lipoteichoic acid synthesis n=24 unlinked D-alanine substituted, encoded by g.3001.peg.1016.
- 24 D-alanine + 24 ATP + Isohexadecanoyllipoteichoic acid (n=24), linked, unsubstituted -> 24 AMP + 24 H2O + Isohexadecanoyllipoteichoic acid (n=24), linked, D-alanine substituted + 24 Diphosphate in the cytoplasm. Isohexadecanoyl-lipoteichoic acid synthesis n=24 unlinked D-alanine substituted, encoded by g.3001.peg.1016.
- Myristoyllipoteichoic acid (n=24), linked, unsubstituted + 24 UDP-N-acetyl-alpha-D-glucosamine(2-) <-> 24 H+ + Myristoyllipoteichoic acid (n=24), linked, N-acetyl-D-glucosamine + 24 UDP in the cytoplasm. myristoyl-lipoteichoic acid synthesis (n=24), linked, N-acetylglucosamine substituted (EC 2.7.8.-), encoded by g.3001.peg.1532.
- Palmitoyllipoteichoic acid (n=24), linked, unsubstituted + 24 UDP-N-acetyl-alpha-D-glucosamine(2-) <-> 24 H+ + Palmitoyllipoteichoic acid (n=24), linked, N-acetyl-D-glucosamine + 24 UDP in the cytoplasm. palmitoyl-lipoteichoic acid synthesis (n=24), linked, N-acetylglucosamine substituted (EC 2.7.8.-), encoded by g.3001.peg.1532.
- Anteisopentadecanoyllipoteichoic acid (n=24), linked, unsubstituted + 24 UDP-N-acetyl-alpha-D-glucosamine(2-) <-> Anteisopentadecanoyllipoteichoic acid (n=24), linked, N-acetyl-D-glucosamine + 24 H+ + 24 UDP in the cytoplasm. anteisopentadecanoyl-lipoteichoic acid synthesis (n=24), linked, N-acetylglucosamine substituted (EC 2.7.8.-), encoded by g.3001.peg.1532.
- Isotetradecanoyllipoteichoic acid (n=24), linked, unsubstituted + 24 UDP-N-acetyl-alpha-D-glucosamine(2-) <-> 24 H+ + Isotetradecanoyllipoteichoic acid (n=24), linked, N-acetyl-D-glucosamine + 24 UDP in the cytoplasm. isotetradecanoyl-lipoteichoic acid synthesis (n=24), linked, N-acetylglucosamine substituted (EC 2.7.8.-), encoded by g.3001.peg.1532.
- Isopentadecanoyllipoteichoic acid (n=24), linked, unsubstituted + 24 UDP-N-acetyl-alpha-D-glucosamine(2-) <-> 24 H+ + Isopentadecanoyllipoteichoic acid (n=24), linked, N-acetyl-D-glucosamine + 24 UDP in the cytoplasm. isopentadecanoyl-lipoteichoic acid synthesis (n=24), linked, N-acetylglucosamine substituted (EC 2.7.8.-), encoded by g.3001.peg.1532.
- Isohexadecanoyllipoteichoic acid (n=24), linked, unsubstituted + 24 UDP-N-acetyl-alpha-D-glucosamine(2-) <-> 24 H+ + Isohexadecanoyllipoteichoic acid (n=24), linked, N-acetyl-D-glucosamine + 24 UDP in the cytoplasm. isohexadecanoyl-lipoteichoic acid synthesis (n=24), linked, N-acetylglucosamine substituted (EC 2.7.8.-), encoded by g.3001.peg.1532.
- H+ + NADPH + UDP-N-acetyl-3-O-(1-carboxyvinyl)-D-glucosamine -> NADP+ + UDP-N-acetylmuramate in the cytoplasm. UDP-N-acetylenolpyruvoylglucosamine reductase (EC 1.1.1.158), encoded by g.3001.peg.1549.
- L-alanine + ATP + UDP-N-acetylmuramate -> ADP + H+ + phosphate + UDP-N-acetylmuramoyl-L-alanine in the cytoplasm. UDP-N-acetylmuramoyl-L-alanine synthetase (EC 6.3.2.8), encoded by g.3001.peg.846.
- ATP + D-Glutamate + UDP-N-acetylmuramoyl-L-alanine -> ADP + H+ + phosphate + UDP-N-acetylmuramoyl-L-alanyl-D-glutamate in the cytoplasm. UDP-N-acetylmuramoyl-L-alanyl-D-glutamate synthetase (EC 6.3.2.9), encoded by g.3001.peg.1131.
- meso-2,6-Diaminoheptanedioate + ATP + UDP-N-acetylmuramoyl-L-alanyl-D-glutamate -> ADP + H+ + phosphate + UDP-N-acetylmuramoyl-L-alanyl-D-gamma-glutamyl-meso-2,6-diaminopimelate in the cytoplasm. UDP-N-acetylmuramoyl-L-alanyl-D-glutamyl-meso-2,6-diaminopimelate synthetase (EC 6.3.2.13), no gene assigned.
- D-Alanyl-D-alanine + ATP + UDP-N-acetylmuramoyl-L-alanyl-D-gamma-glutamyl-meso-2,6-diaminopimelate -> ADP + H+ + phosphate + UDP-N-acetylmuramoyl-L-alanyl-D-glutamyl-meso-2,6-diaminopimeloyl-D-alanyl-D-alanine in the cytoplasm. UDP-N-acetylmuramoyl-L-alanyl-D-glutamyl-meso-2,6-diaminopimeloyl-D-alanyl-D-alanine synthetase (EC 6.3.2.15), encoded by g.3001.peg.1602.
- Farnesyl diphosphate + 8 Isopentenyl diphosphate -> 8 Diphosphate + Undecaprenyl diphosphate in the cytoplasm. Undecaprenyl diphosphate synthase (EC 2.5.1.31), encoded by g.3001.peg.412.

Genes: g.3001.peg.1532, g.3001.peg.1863, g.3001.peg.1016, g.3001.peg.1948, g.3001.peg.1331, g.3001.peg.1216, g.3001.peg.281, g.3001.peg.1865, 695560.3.245_5_4.peg, g.3001.peg.496, g.3001.peg.935, g.3001.peg.320, g.3001.peg.401, g.3001.peg.38, 695560.3.738_3.peg, g.3001.peg.2080, g.3001.peg.1020, g.3001.peg.19, g.3001.peg.1314, g.3001.peg.1131, g.3001.peg.846, g.3001.peg.1549, g.3001.peg.412, g.3001.peg.1602